Aromatic Acid Breakdown in an organism or community that the file does not name
Subsystem of P1_B12 (Mvgnu/glyclact), a genome-scale metabolic model of an organism or community that the file does not name. It holds 4 reactions and 4 genes.
The model file names no subsystems; reactions are grouped by the subsystem or pathway that their identifiers have in BiGG, VMH, KEGG or MetaCyc, so a group may be only a fragment of its pathway.

1. HPA permease (3HOXPACt2pp)
   3 Hydroxyphenylacetic acid C8H8O3 [periplasm] + H+ [periplasm] -> 3 Hydroxyphenylacetic acid C8H8O3 [cytosol] + H+ [cytosol]
   MetaNetX MNXR94898

2. HPA monooxygenase (3HPAOX), EC 1.14.13.3, 1.14.14.9
   3 Hydroxyphenylacetic acid C8H8O3 + H+ + NADH + O2 -> 3-4-Dihydroxyphenylacetate + H2O + NAD+  (cytosol)
   KEGG R03299; MetaNetX MNXR94899

3. Aldehyde dehydrogenase  4 hydroxyphenylacetaldehyde  NAD (4HALDD), EC 1.2.1.53
   4-Hydroxyphenylacetaldehyde + H2O + NAD+ <-> 4-Hydroxyphenylacetate + 2 H+ + NADH  (cytosol)
   MetaNetX MNXR95004

4. Phenylacetic acid transport via outer membrane porin (PACt1)
   Phenylacetic acid [extracellular space] <-> Phenylacetic acid [periplasm]
   Genes: BKBDPBAP_00637 or BKBDPBAP_01805 or BKBDPBAP_02034 or BKBDPBAP_02423
   MetaNetX MNXR102320

Genes: BKBDPBAP_00637, BKBDPBAP_01805, BKBDPBAP_02034, BKBDPBAP_02423